One subsystem of iCTH667 (maranasgroup/iCTH669), a genome-scale metabolic model of an organism or community that the file does not name: 3 reactions and 2 genes.
The model file names no subsystems; reactions are grouped by the subsystem or pathway that their identifiers have in BiGG, VMH, KEGG or MetaCyc, so a group may be only a fragment of its pathway.

- L-2-Amino-6-oxopimelate + H plus c + NADPH_c + NH3_c -> meso 2 6 Diaminopimelate c + H2O_c + NADP_c in the cytosol. meso-2,6-diaminoheptanedioate:NADP+ oxidoreductase (deaminating) (EC 1.4.1.16), encoded by CLO1313_RS06575_CDS_1 [CLO1313_RS06575].
- Acetyl CoA c + H2O_c + tetrahydrodipicolinate_c -> CoA_c + L 2 Acetamido 6 oxopimelate c in the cytosol. L-2,3,4,5-tetrahydrodipicolinate N2-acetyltransferase (EC 2.3.1.89), no gene assigned.
- L Glutamate c + L 2 Acetamido 6 oxopimelate c -> 2 Oxoglutarate c + N acetyl LL 2 6 diaminopimelate c in the cytosol. E N-acetyl-L,L-diaminopimelate aminotransferase (EC 2.6.1.-), encoded by CLO1313_RS09395_CDS_1 [CLO1313_RS09395].

Genes: CLO1313_RS06575_CDS_1, CLO1313_RS09395_CDS_1

Subsystem: Lysine biosynthesis